# Cardiolipin Biosynthesis CL(8:0/13:0/a-13:0/i-18:0) (SMP0671014)

Organism: Rattus norvegicus
Category: Metabolite Pathway / Metabolic
Propagated by homology from SMP0228675

## Summary
Cardiolipin (CL) is an important component of the inner mitochondrial membrane where it constitutes about 20% of the total lipid composition. It is essential for the optimal function of numerous enzymes that are involved in mitochondrial energy metabolism (Wikipedia). Cardiolipin biosynthesis occurs mainly in the mitochondria, but there also exists an alternative synthesis route for CDP-diacylglycerol that takes place in the endoplasmic reticulum. This second route may supplement this pathway. All membrane-localized enzymes are coloured dark green in the image. First, dihydroxyacetone phosphate (or glycerone phosphate) from glycolysis is used by the cytosolic enzyme glycerol-3-phosphate dehydrogenase [NAD(+)] to synthesize sn-glycerol 3-phosphate. Second, the mitochondrial outer membrane enzyme glycerol-3-phosphate acyltransferase esterifies an acyl-group to the sn-1 position of sn-glycerol 3-phosphate to form 1-acyl-sn-glycerol 3-phosphate (lysophosphatidic acid or LPA). Third, the enzyme 1-acyl-sn-glycerol-3-phosphate acyltransferase converts LPA into phosphatidic acid (PA or 1,2-diacyl-sn-glycerol 3-phosphate) by esterifying an acyl-group to the sn-2 position of the glycerol backbone. PA is then transferred to the inner mitochondrial membrane to continue cardiolipin synthesis. Fourth, magnesium-dependent phosphatidate cytidylyltransferase catalyzes the conversion of PA into CDP-diacylglycerol. Fifth, CDP-diacylglycerol--glycerol-3-phosphate 3-phosphatidyltransferase synthesizes phosphatidylglycerophosphate (PGP). Sixth, phosphatidylglycerophosphatase and protein-tyrosine phosphatase dephosphorylates PGP to form phosphatidylglycerol (PG). Last, cardiolipin synthase catalyzes the synthesis of cardiolipin by transferring a phosphatidyl group from a second CDP-diacylglycerol to PG. It requires a divalent metal cation cofactor.

## References
PMID 15057822, PMID 22673903, PMID 15489334, PMID 15632090